One subsystem of Path2Models BMID000000140395, a genome-scale metabolic model of Xylanimonas cellulosilytica (strain DSM 15894 / CECT 5975 / LMG 20990 / XIL07): 16 reactions and 11 genes.
The model assigns no subsystems; reactions are grouped by the KEGG pathway of their KEGG reaction, so a group may be only a fragment of its pathway. Arrows are two-way because the pipeline did not curate directions.

1. Succinate-semialdehyde:NADP+ oxidoreductase, EC 1.2.1.16, 1.2.1.79
   2 H(+) + succinate(2-) + NADPH ⇌ 4-oxobutanoate + H2O + NADP(+)  (intracellular)
   Genes: Xcel_0690 or Xcel_1228
   KEGG R00714

2. Succinate-semialdehyde:NAD+ oxidoreductase, EC 1.2.1.16, 1.2.1.24
   2 H(+) + NADH(2-) + succinate(2-) ⇌ 4-oxobutanoate + H2O + NAD(+)  (intracellular)
   Genes: Xcel_0690 or Xcel_1228
   KEGG R00713

3. 3,4-dihydroxyphenylethyleneglycol:NAD+ oxidoreductase, EC 1.1.1.1
   3,4-dihydroxyphenylethyleneglycol + NAD(+) ⇌ H(+) + NADH(2-) + 3,4-dihydroxymandelaldehyde  (intracellular)
   Genes: Xcel_2405 or MetaCyc_GHA2_905_MONOMER
   KEGG R04880

4. 4-[(1R)-2-Amino-1-hydroxyethyl]-1,2-benzenediol:oxygen oxidoreductase(deaminating)(flavin-containing), EC 1.4.3.4
   H(+) + H2O + dioxygen + noradrenaline ⇌ H(+) + NH4(+) + 3,4-dihydroxymandelaldehyde + hydrogen peroxide  (intracellular)
   Genes: Xcel_0068
   KEGG R02532

5. 4-[(1R)-1-Hydroxy-2-(methylamino)ethyl]-1,2-benzenediol:oxygen oxidoreductase(deaminating)(flavin-containing), EC 1.4.3.4
   H2O + R-adrenaline + dioxygen ⇌ 3,4-dihydroxymandelaldehyde + hydrogen peroxide + methylammonium  (intracellular)
   Genes: Xcel_0068
   KEGG R02919

6. L-Metanephrine:oxygen oxidoreductase (deaminating) (flavin-containing), EC 1.4.3.4
   H(+) + H2O + dioxygen + Metanephrine ⇌ H(+) + 3-methoxy-4-hydroxyphenylglycolaldehyde + hydrogen peroxide + methylammonium  (intracellular)
   Genes: Xcel_0068
   KEGG R04894

7. L-Normetanephrine:oxygen oxidoreductase (deaminating) (copper-containing), EC 1.4.3.4
   H2O + dioxygen + L-Normetanephrine ⇌ NH4(+) + 3-methoxy-4-hydroxyphenylglycolaldehyde + hydrogen peroxide  (intracellular)
   Genes: Xcel_0068
   KEGG R04893

8. 4-(2-Aminoethyl)-1,2-benzenediol:oxygen oxidoreductase(deaminating)(flavin-containing), EC 1.4.3.21, 1.4.3.4, 1.4.3.6, 1.4.9.2
   H2O + dopamine + dioxygen ⇌ 3,4-dihydroxyphenylacetaldehyde + NH4(+) + hydrogen peroxide  (intracellular)
   Genes: Xcel_0068 or Xcel_3066
   KEGG R04300

9. 3-Methoxytyramine:oxygen oxidoreductase (deaminating) (copper-containing), EC 1.4.3.4
   H2O + 3-methoxytyramine + dioxygen ⇌ NH4(+) + hydrogen peroxide + (4-hydroxy-3-methoxyphenyl)acetaldehyde  (intracellular)
   Genes: Xcel_0068
   KEGG R04890

10. Tyramine:oxygen oxidoreductase(deaminating)(flavin-containing), EC 1.4.3.21, 1.4.3.22, 1.4.3.4, 1.4.3.6, 1.4.9.2
   H2O + dioxygen + tyramine ⇌ NH4(+) + hydrogen peroxide + (4-hydroxyphenyl)acetaldehyde  (intracellular)
   Genes: Xcel_0068 or Xcel_3066
   KEGG R02382

11. 4-Hydroxyphenylethanol:NAD+ oxidoreductase, EC 1.1.1.1, 1.1.1.90
   H(+) + NADH(2-) + (4-hydroxyphenyl)acetaldehyde ⇌ 2-(4-hydroxyphenyl)ethanol + NAD(+)  (intracellular)
   Genes: MetaCyc_GHA2_905_MONOMER
   KEGG R04304

12. L-Tyrosine:oxygen oxidoreductase (deaminating), EC 1.4.3.2
   H(+) + H2O + dioxygen + L-tyrosine zwitterion ⇌ H(+) + NH4(+) + 3-(4-hydroxyphenyl)pyruvate + hydrogen peroxide  (intracellular)
   Genes: Xcel_1307 or Xcel_3224
   KEGG R00729

13. L-tyrosine:2-oxoglutarate aminotransferase, EC 2.6.1.1, 2.6.1.5, 2.6.1.57, 2.6.1.9
   2-oxoglutarate + L-tyrosine zwitterion ⇌ 3-(4-hydroxyphenyl)pyruvate + L-glutamate  (intracellular)
   Genes: Xcel_1307 or Xcel_3224
   KEGG R00734

14. L-tyrosine:pyruvate aminotransferase, EC 2.6.1.58
   pyruvate + L-tyrosine zwitterion ⇌ 3-(4-hydroxyphenyl)pyruvate + L-alanine zwitterion  (intracellular)
   Genes: Xcel_1307 or Xcel_3224
   KEGG R09254

15. 3-fumarylpyruvate fumarylhydrolase, EC 3.7.1.-, 3.7.1.20, 3.7.1.5
   H2O + 3-fumarylpyruvate ⇌ H(+) + pyruvate + fumarate(2-)  (intracellular)
   Genes: Xcel_0305
   KEGG R01085

16. R03943, EC 2.1.1.-
   H(+) + S-adenosyl-L-homocysteine + Hordenine ⇌ S-adenosyl-L-methionine + N-methyltyraminium  (intracellular)
   Genes: Xcel_1436 or Xcel_1914
   KEGG R03943

Subsystem: Tyrosine metabolism